One subsystem of AGORA2 Streptococcus sanguinis SK330, a genome-scale metabolic model of Streptococcus sanguinis SK330, version 2.01: 9 reactions and 10 genes.

1. Erythrose 4-phosphate dehydrogenase, EC 1.2.1.72
   D-Erythrose 4-phosphate + H2O + NAD+ <-> 4-Phospho-D-erythronate + 2 H+ + NADH  (cytosol)
   Genes: 888813.3.1729.peg
   MetaNetX MNXR1822

2. Erythronate 4-phosphate (4per) dehydrogenase, EC 1.1.1.290
   4-Phospho-D-erythronate + NAD+ <-> H+ + NADH + 2-Oxo-3-hydroxy-4-phosphobutanoate  (cytosol)
   Genes: 888813.3.124_4.peg
   MetaNetX MNXR4160

3. O-Phospho-4-hydroxy-L-threonine:2-oxoglutarate aminotransferase, EC 2.6.1.52
   L-glutamate + 2-Oxo-3-hydroxy-4-phosphobutanoate <-> 2-Oxoglutarate + O-Phospho-4-hydroxy-L-threonine  (cytosol)
   Genes: 888813.3.123.peg
   MetaNetX MNXR32039

4. 4-Hydroxy-L-threonine synthase, EC 4.2.3.1
   H2O + O-Phospho-4-hydroxy-L-threonine -> 4-Hydroxy-L-threonine + phosphate  (cytosol)
   Genes: WP_002916748.1 or HMPREF9386_RS00905
   MetaNetX MNXR239

5. Pyridoxamine Kinase, EC 2.7.1.35
   ATP + Pyridoxamine -> ADP + H+ + Pyridoxamine 5-phosphate  (cytosol)
   Genes: HMPREF9386_RS09495 or (HMPREF9386_RS07840 or WP_002915352.1)
   Rhea 25107; KEGG R02493; MetaNetX MNXR103357

6. Pyridoxamine 5-Phosphate Oxidase, EC 1.4.3.5
   H2O + O2 + Pyridoxamine 5-phosphate -> Hydrogen peroxide + Ammonium + Pyridoxal 5-phosphate  (cytosol)
   Genes: WP_050540745.1
   MetaNetX MNXR84084

7. Pyridoxal Kinase, EC 2.7.1.35
   ATP + Pyridoxal -> ADP + H+ + Pyridoxal 5-phosphate  (cytosol)
   Genes: 888813.3.422_11.peg
   Rhea 10227; KEGG R00174; MetaNetX MNXR103361

8. Pyridoxine Kinase, EC 2.7.1.35
   ATP + Pyridoxine -> ADP + H+ + Pyridoxine 5-phosphate  (cytosol)
   Genes: HMPREF9386_RS09495 or (WP_002915352.1 or HMPREF9386_RS07840)
   Rhea 25111; KEGG R01909; MetaNetX MNXR103362

9. pyridoxine 5-phosphate oxidase (anaerboic, EC 1.4.3.5
   NAD+ + Pyridoxine 5-phosphate -> H+ + NADH + Pyridoxal 5-phosphate  (cytosol)

Subsystem: Vitamin B6 metabolism